AGORA2 Lactobacillus equicursoris DSM 19284: Glycerophospholipid metabolism
Organism: Lactobacillus equicursoris DSM 19284
136 reactions and 15 genes.
Reactions are grouped by the subsystem they have in other AGORA2 strains.

reaction | equation | compartment | EC | gene rule | PMID
14-methyl-hexa-decanoyl-ACP[acyl-carrier-protein] transferase | 14-methyl-hexa-decanoyl-ACP + CoA <-> acyl carrier protein + fa12coa,Anteiso-C17:0 CoA Anteisoheptadecanoyl-CoA | cytoplasm | 2.3.1.180 | BN147_RS08580 | -
2-methylbutanoyl-CoA[acyl-carrier-protein] transferase | 2-methylbutanoyl-CoA(4-) + acyl carrier protein <-> 2-methylbutanoyl-ACP,2-methylbutyryl-ACP + CoA | cytoplasm | 2.3.1.180 | BN147_RS08580 | -
12-methyl-tetra-decanoyl-ACP[acyl-carrier-protein] transferase | 12-methyl-tetra-decanoyl-ACP + CoA <-> acyl carrier protein + fa4coa,Anteiso-C15:0 CoA Anteisopentadecanoyl-CoA | cytoplasm | 2.3.1.180 | BN147_RS08580 | -
2-methylpropionyl-CoA[acyl-carrier-protein] transferase | acyl carrier protein + isobutyryl-CoA(4-) <-> 2-methylpropionyl-ACP,isobutyryl-ACP + CoA | cytoplasm | 2.3.1.180 | BN147_RS08580 | -
14-methyl-pentadecanoyl-ACP[acyl-carrier-protein] transferase | 14-methyl-pentadecanoyl-ACP + CoA <-> acyl carrier protein + fa6coa,Iso-C16:0 CoA Isohexadecanoyl-CoA | cytoplasm | 2.3.1.180 | BN147_RS08580 | -
15-methyl-hexa-decanoyl-ACP[acyl-carrier-protein] transferase | 15-methyl-hexa-decanoyl-ACP + CoA <-> acyl carrier protein + fa11coa, Iso-C17:0 CoA Isoheptadecanoyl-CoA | cytoplasm | 2.3.1.180 | BN147_RS08580 | -
13-methyl-tetra-decanoyl-ACP[acyl-carrier-protein] transferase | 13-methyl-tetra-decanoyl-ACP + CoA <-> acyl carrier protein + fa3coa,Iso-C15:0 CoA Isopentadecanoyl-CoA | cytoplasm | 2.3.1.180 | BN147_RS08580 | -
12-methyl-tridecanoyl-ACP[acyl-carrier-protein] transferase | 12-methyl-tridecanoyl-ACP + CoA <-> acyl carrier protein + fa1coa,Iso-C14:0 CoA Isotetradecanoyl-CoA | cytoplasm | 2.3.1.180 | BN147_RS08580 | -
3-methylbutanoyl-CoA[acyl-carrier-protein] transferase | acyl carrier protein + Isovaleryl-CoA <-> 3-methylbutanoyl-ACP,isovaleryl-ACP + CoA | cytoplasm | 2.3.1.180 | BN147_RS08580 | -
hexadecanoyl-ACP[acyl-carrier-protein] transferase | CoA + Palmitoyl-ACP (n-C16:0ACP) <-> acyl carrier protein + Palmitoyl-CoA (n-C16:0CoA) | cytoplasm | 2.3.1.180 | BN147_RS08580 | -
stearyl-ACP[acyl-carrier-protein] transferase | CoA + Octadecanoyl-ACP (n-C18:0ACP) <-> acyl carrier protein + Stearoyl-CoA (n-C18:0CoA) | cytoplasm | 2.3.1.180 | BN147_RS08580 | -
tetradecanoyl-ACP[acyl-carrier-protein] transferase | CoA + Myristoyl-ACP (n-C14:0ACP) <-> acyl carrier protein + Tetradecanoyl-CoA (n-C14:0CoA) | cytoplasm | 2.3.1.180 | BN147_RS08580 | -
myristoyl-1-acylglycerol-3-phosphate O-acyltransferase | 1-tetradecanoyl-sn-glycerol 3-phosphate + Tetradecanoyl-CoA (n-C14:0CoA) -> CoA + 1,2-ditetradecanoyl-sn-glycerol 3-phosphate | cytoplasm | 2.3.1.51 | BN147_RS01070 | -
CDP-diacylglycerol synthetase (n-C14:0) | CTP + H+ + 1,2-ditetradecanoyl-sn-glycerol 3-phosphate -> CDP-1,2-ditetradecanoylglycerol + Diphosphate | cytoplasm | 2.7.7.41 | BN147_RS01105 | -
Phosphatidylglycerol synthase (n-C14:0) | CDP-1,2-ditetradecanoylglycerol + Glycerol 3-phosphate -> CMP + H+ + Phosphatidylglycerophosphate (ditetradecanoyl, n-C14:0) | cytoplasm | 2.7.8.5 | BN147_RS05500 or BN147_RS05505 | -
stearoyl-1-acylglycerol-3-phosphate O-acyltransferase | 1-octadecanoyl-sn-glycerol 3-phosphate + Stearoyl-CoA (n-C18:0CoA) -> CoA + 1,2-dioctadecanoyl-sn-glycerol 3-phosphate | cytoplasm | 2.3.1.51 | BN147_RS01070 | -
cardiolipin hydrolase periplasm n C18 0 | H+ + 1,2-dioctadecanoyl-sn-glycerol 3-phosphate + Phosphatidylglycerol (dioctadecanoyl, n-C18:0) -> cardiolipin (tetraoctadecanoyl, n-C18:0) + H2O | cytoplasm | - | - | -
stearoyl-cardiolipin synthase | 2 Phosphatidylglycerol (dioctadecanoyl, n-C18:0) <-> cardiolipin (tetraoctadecanoyl, n-C18:0) + Glycerol | cytoplasm | 2.7.8.- | BN147_RS06835 | -
myristoyl-cardiolipin synthase | 2 Phosphatidylglycerol (ditetradecanoyl, n-C14:0) <-> cardiolipin (tetratetradecanoyl, n-C14:0) + Glycerol | cytoplasm | 2.7.8.- | BN147_RS06835 | -
palmitoyl-cardiolipin synthase | 2 Phosphatidylglycerol (dihexadecanoyl, n-C16:0) <-> cardiolipin (tetrahexadecanoyl, n-C16:0) + Glycerol | cytoplasm | 2.7.8.- | BN147_RS06835 | -
anteisopentadecanoyl-cardiolipin synthase | 2 Phosphatidylglycerol (12-methyl-tetradecanoyl, anteiso-C15) <-> cardiolipin (12-methyl-tetradecanoyl, anteiso-C15) + Glycerol | cytoplasm | 2.7.8.- | BN147_RS06835 | -
anteisoheptadecanoyl-cardiolipin synthase | 2 Phosphatidylglycerol (14-methyl-hexadecanoyl, anteiso-C17) <-> cardiolipin (14-methyl-hexadecanoyl, anteiso-C17) + Glycerol | cytoplasm | 2.7.8.- | BN147_RS06835 | -
isotetradecanoyl-cardiolipin synthase | 2 Phosphatidylglycerol (12-methyltridecanoyl, iso-C14) <-> cardiolipin (12-methyl-tridecanoyl, iso-C14) + Glycerol | cytoplasm | 2.7.8.- | BN147_RS06835 | -
isopentadecanoyl-cardiolipin synthase | 2 Phosphatidylglycerol (13-methyltetradecanoyl, iso-C15) <-> cardiolipin (13-methyl-tetradecanoyl, iso-C15) + Glycerol | cytoplasm | 2.7.8.- | BN147_RS06835 | -
isohexadecanoyl-cardiolipin synthase | 2 Phosphatidylglycerol (14-methylpentadecanoyl, iso-C16) <-> cardiolipin (14-methyl-pentadecanoyl, iso-C16) + Glycerol | cytoplasm | 2.7.8.- | BN147_RS06835 | -
isoheptadecanoyl-cardiolipin synthase | 2 Phosphatidylglycerol (15-methyl-hexadecanoyl, iso-C17) <-> cardiolipin (15-methyl-hexadecanoyl, iso-C17) + Glycerol | cytoplasm | 2.7.8.- | BN147_RS06835 | -
Glycerol Kinase | ATP + Glycerol -> ADP + Glycerol 3-phosphate + H+ | cytoplasm | 2.7.1.30 | BN147_RS06530 | -
glycerol-3-phosphate acyltransferase (C12:0) | Dodecanoyl-ACP (n-C12:0ACP) + Glycerol 3-phosphate -> 1-acyl-sn-glycerol 3-phosphate(2-) + acyl carrier protein | cytoplasm | 2.3.1.15 | BN147_RS02675 and BN147_RS00925 | -
1-tetradecanoyl-sn-glycerol 3-phosphate O-acyltransferase (n-C12:0) | 1-acyl-sn-glycerol 3-phosphate(2-) + Dodecanoyl-ACP (n-C12:0ACP) -> acyl carrier protein + 1,2-didodecanoyl-sn-glycerol 3-phosphate | cytoplasm | 2.3.1.51 | BN147_RS01070 | -
CDP-diacylglycerol synthetase (n-C12:0) | CTP + H+ + 1,2-didodecanoyl-sn-glycerol 3-phosphate -> CDP-1,2-didodecanoylglycerol + Diphosphate | cytoplasm | 2.7.7.41 | BN147_RS01105 | -
Phosphatidylglycerol synthase (n-C12:0) | CDP-1,2-didodecanoylglycerol + Glycerol 3-phosphate -> CMP + H+ + Phosphatidylglycerophosphate (didodecanoyl, n-C12:0) | cytoplasm | 2.7.8.5 | BN147_RS05500 or BN147_RS05505 | -
Lysophospholipase L1 (2-acylglycerophosphotidate, n-C12:0) | 1-acyl-sn-glycerol 3-phosphate(2-) + H2O -> laurate + Glycerol 3-phosphate + H+ | cytoplasm | 3.1.1.5 | BN147_RS08250 | -
glycerol-3-phosphate acyltransferase (C14:0) | Glycerol 3-phosphate + Myristoyl-ACP (n-C14:0ACP) -> 1-tetradecanoyl-sn-glycerol 3-phosphate + acyl carrier protein | cytoplasm | 2.3.1.15 | BN147_RS00925 and BN147_RS02675 | -
1-tetradecanoyl-sn-glycerol 3-phosphate O-acyltransferase (n-C14:0) | 1-tetradecanoyl-sn-glycerol 3-phosphate + Myristoyl-ACP (n-C14:0ACP) -> acyl carrier protein + 1,2-ditetradecanoyl-sn-glycerol 3-phosphate | cytoplasm | 2.3.1.51 | BN147_RS01070 | -
Lysophospholipase L1 (2-acylglycerophosphotidate, n-C14:0) | 1-tetradecanoyl-sn-glycerol 3-phosphate + H2O -> Glycerol 3-phosphate + H+ + tetradecanoate (n-C14:0) | cytoplasm | 3.1.1.5 | BN147_RS08250 | -
glycerol-3-phosphate acyltransferase (C14:1) | Glycerol 3-phosphate + cis-tetradec-7-enoyl-[acyl-carrier protein] (n-C14:1) -> 1-tetradec-7-enoyl-sn-glycerol 3-phosphate + acyl carrier protein | cytoplasm | 2.3.1.15 | BN147_RS02675 and BN147_RS00925 | -
1-tetradec-7-enoyl-sn-glycerol 3-phosphate O-acyltransferase (n-C14:1) | 1-tetradec-7-enoyl-sn-glycerol 3-phosphate + cis-tetradec-7-enoyl-[acyl-carrier protein] (n-C14:1) -> acyl carrier protein + 1,2-ditetradec-7-enoyl-sn-glycerol 3-phosphate | cytoplasm | 2.3.1.51 | BN147_RS01070 | -
CDP-diacylglycerol synthetase (n-C14:1) | CTP + H+ + 1,2-ditetradec-7-enoyl-sn-glycerol 3-phosphate -> CDP-1,2-ditetradec-7-enoylglycerol + Diphosphate | cytoplasm | 2.7.7.41 | BN147_RS01105 | -
Phosphatidylglycerol synthase (n-C14:1) | CDP-1,2-ditetradec-7-enoylglycerol + Glycerol 3-phosphate -> CMP + H+ + Phosphatidylglycerophosphate (ditetradec-7-enoyl, n-C14:1) | cytoplasm | 2.7.8.5 | BN147_RS05500 or BN147_RS05505 | -
Lysophospholipase L1 (2-acylglycerophosphotidate, n-C14:1) | 1-tetradec-7-enoyl-sn-glycerol 3-phosphate + H2O -> Glycerol 3-phosphate + H+ + tetradecenoate (n-C14:1) | cytoplasm | 3.1.1.5 | BN147_RS08250 | -
glycerol-3-phosphate acyltransferase (C16:0) | Glycerol 3-phosphate + Palmitoyl-ACP (n-C16:0ACP) -> 1-hexadecanoyl-sn-glycerol 3-phosphate + acyl carrier protein | cytoplasm | 2.3.1.15 | BN147_RS02675 and BN147_RS00925 | -
palmitoyl-1-acylglycerol-3-phosphate O-acyltransferase | 1-hexadecanoyl-sn-glycerol 3-phosphate + Palmitoyl-CoA (n-C16:0CoA) -> CoA + 1,2-dihexadecanoyl-sn-glycerol 3-phosphate | cytoplasm | 2.3.1.51 | BN147_RS01070 | -
CDP-diacylglycerol synthetase (n-C16:0) | CTP + H+ + 1,2-dihexadecanoyl-sn-glycerol 3-phosphate -> CDP-1,2-dihexadecanoylglycerol + Diphosphate | cytoplasm | 2.7.7.41 | BN147_RS01105 | -
Phosphatidylglycerol synthase (n-C16:0) | CDP-1,2-dihexadecanoylglycerol + Glycerol 3-phosphate -> CMP + H+ + Phosphatidylglycerophosphate (dihexadecanoyl, n-C16:0) | cytoplasm | 2.7.8.5 | BN147_RS05505 or BN147_RS05500 | -
1-hexadecanoyl-sn-glycerol 3-phosphate O-acyltransferase (n-C16:0) | 1-hexadecanoyl-sn-glycerol 3-phosphate + Palmitoyl-ACP (n-C16:0ACP) -> acyl carrier protein + 1,2-dihexadecanoyl-sn-glycerol 3-phosphate | cytoplasm | 2.3.1.51 | BN147_RS01070 | -
Lysophospholipase L1 (2-acylglycerophosphotidate, n-C16:0) | 1-hexadecanoyl-sn-glycerol 3-phosphate + H2O -> Glycerol 3-phosphate + H+ + Hexadecanoate (n-C16:0) | cytoplasm | 3.1.1.5 | BN147_RS08250 | -
glycerol-3-phosphate acyltransferase (C16:1) | Glycerol 3-phosphate + cis-hexadec-9-enoyl-[acyl-carrier protein] (n-C16:1) -> 1-hexadec-9-enoyl-sn-glycerol 3-phosphate + acyl carrier protein | cytoplasm | 2.3.1.15 | BN147_RS00925 and BN147_RS02675 | -
1-hexadec-7-enoyl-sn-glycerol 3-phosphate O-acyltransferase (n-C16:1) | 1-hexadec-9-enoyl-sn-glycerol 3-phosphate + cis-hexadec-9-enoyl-[acyl-carrier protein] (n-C16:1) -> acyl carrier protein + 1,2-dihexadec-9-enoyl-sn-glycerol 3-phosphate | cytoplasm | 2.3.1.51 | BN147_RS01070 | -
CDP-diacylglycerol synthetase (n-C16:1) | CTP + H+ + 1,2-dihexadec-9-enoyl-sn-glycerol 3-phosphate -> CDP-1,2-dihexadec-9-enoylglycerol + Diphosphate | cytoplasm | 2.7.7.41 | BN147_RS01105 | -
Phosphatidylglycerol synthase (n-C16:1) | CDP-1,2-dihexadec-9-enoylglycerol + Glycerol 3-phosphate -> CMP + H+ + Phosphatidylglycerophosphate (dihexadec-9-enoyl, n-C16:1) | cytoplasm | 2.7.8.5 | BN147_RS05505 or BN147_RS05500 | -
Lysophospholipase L1 (2-acylglycerophosphotidate, n-C16:1) | 1-hexadec-9-enoyl-sn-glycerol 3-phosphate + H2O -> Glycerol 3-phosphate + H+ + Hexadecenoate (n-C16:1) | cytoplasm | 3.1.1.5 | BN147_RS08250 | -
glycerol-3-phosphate acyltransferase (C18:0) | Glycerol 3-phosphate + Octadecanoyl-ACP (n-C18:0ACP) -> 1-octadecanoyl-sn-glycerol 3-phosphate + acyl carrier protein | cytoplasm | 2.3.1.15 | BN147_RS02675 and BN147_RS00925 | -
1-octadecanoyl-sn-glycerol 3-phosphate O-acyltransferase (n-C18:0) | 1-octadecanoyl-sn-glycerol 3-phosphate + Octadecanoyl-ACP (n-C18:0ACP) -> acyl carrier protein + 1,2-dioctadecanoyl-sn-glycerol 3-phosphate | cytoplasm | 2.3.1.51 | BN147_RS01070 | -
CDP-diacylglycerol synthetase (n-C18:0) | CTP + H+ + 1,2-dioctadecanoyl-sn-glycerol 3-phosphate -> CDP-1,2-dioctadecanoylglycerol + Diphosphate | cytoplasm | 2.7.7.41 | BN147_RS01105 | -
Phosphatidylglycerol synthase (n-C18:0) | CDP-1,2-dioctadecanoylglycerol + Glycerol 3-phosphate -> CMP + H+ + Phosphatidylglycerophosphate (dioctadecanoyl, n-C18:0) | cytoplasm | 2.7.8.5 | BN147_RS05500 or BN147_RS05505 | -
Phosphatidylserine syntase (n-C18:0) | CDP-1,2-dioctadecanoylglycerol + L-serine -> CMP + H+ + phosphatidylserine (dioctadecanoyl, n-C18:0) | cytoplasm | 2.7.8.8 | - | -
Phosphatidylserine decarboxylase (n-C18:0) | H+ + phosphatidylserine (dioctadecanoyl, n-C18:0) -> CO2 + phosphatidylethanolamine (dioctadecanoyl, n-C18:0) | cytoplasm | 4.1.1.65 | - | -
Lysophospholipase L1 (2-acylglycerophosphotidate, n-C18:0) | 1-octadecanoyl-sn-glycerol 3-phosphate + H2O -> Glycerol 3-phosphate + H+ + octadecanoate (n-C18:0) | cytoplasm | 3.1.1.5 | BN147_RS08250 | -
glycerol-3-phosphate acyltransferase (C18:1) | Glycerol 3-phosphate + cis-octadec-11-enoyl-[acyl-carrier protein] (n-C18:1) -> 1-octadec-11-enoyl-sn-glycerol 3-phosphate + acyl carrier protein | cytoplasm | 2.3.1.15 | BN147_RS00925 and BN147_RS02675 | -
1-octadec-7-enoyl-sn-glycerol 3-phosphate O-acyltransferase (n-C18:1) | 1-octadec-11-enoyl-sn-glycerol 3-phosphate + cis-octadec-11-enoyl-[acyl-carrier protein] (n-C18:1) -> acyl carrier protein + 1,2-dioctadec-11-enoyl-sn-glycerol 3-phosphate | cytoplasm | 2.3.1.51 | BN147_RS01070 | -
CDP-diacylglycerol synthetase (n-C18:1) | CTP + H+ + 1,2-dioctadec-11-enoyl-sn-glycerol 3-phosphate -> CDP-1,2-dioctadec-11-enoylglycerol + Diphosphate | cytoplasm | 2.7.7.41 | BN147_RS01105 | -
Phosphatidylglycerol synthase (n-C18:1) | CDP-1,2-dioctadec-11-enoylglycerol + Glycerol 3-phosphate -> CMP + H+ + Phosphatidylglycerophosphate (dioctadec-11-enoyl, n-C18:1) | cytoplasm | 2.7.8.5 | BN147_RS05500 or BN147_RS05505 | -
Lysophospholipase L1 (2-acylglycerophosphotidate, n-C18:1) | 1-octadec-11-enoyl-sn-glycerol 3-phosphate + H2O -> Glycerol 3-phosphate + H+ + octadecenoate (n-C18:1) | cytoplasm | 3.1.1.5 | BN147_RS08250 | -
anteisopentadecanoyl-glycerol-3-phosphate O-acyltransferase | fa4coa,Anteiso-C15:0 CoA Anteisopentadecanoyl-CoA + Glycerol 3-phosphate + H+ -> 1-anteisopentadecanoyl-sn-glycerol 3-phosphate (12-methyl-tetradecanoyl, anteiso-C15) + CoA | cytoplasm | 2.3.1.15 | BN147_RS02675 and BN147_RS00925 | -
anteisopentadecanoyl-1-acylglycerol-3-phosphate O-acyltransferase | 1-anteisopentadecanoyl-sn-glycerol 3-phosphate (12-methyl-tetradecanoyl, anteiso-C15) + fa4coa,Anteiso-C15:0 CoA Anteisopentadecanoyl-CoA -> CoA + H+ + 1,2-dianteisopentadecanoyl-sn-glycerol 3-phosphate (12-methyl-tetradecanoyl, anteiso-C15) | cytoplasm | 2.3.1.51 | BN147_RS01070 | -
anteisopentadecanoyl-phosphatidate cytidylyltransferase | CTP + H+ + 1,2-dianteisopentadecanoyl-sn-glycerol 3-phosphate (12-methyl-tetradecanoyl, anteiso-C15) -> CDP-1,2-dianteisopentadecanoylglycerol (12-methyl-tetradecanoyl, anteiso-C15) + Diphosphate | cytoplasm | 2.7.7.41 | BN147_RS01105 | -
anteisopentadecanoyl-CDPdiacylglycerolsn-glycerol-3-phosphate 3-phosphatidyltransferase | CDP-1,2-dianteisopentadecanoylglycerol (12-methyl-tetradecanoyl, anteiso-C15) + Glycerol 3-phosphate -> CMP + H+ + Phosphatidylglycerophosphate (12-methyl-tetradecanoyl, anteiso-C15) | cytoplasm | 2.7.8.5 | BN147_RS05500 or BN147_RS05505 | -
anteisoheptadecanoyl-glycerol-3-phosphate O-acyltransferase | fa12coa,Anteiso-C17:0 CoA Anteisoheptadecanoyl-CoA + Glycerol 3-phosphate -> 1-anteisoheptadecanoyl-sn-glycerol 3-phosphate (14-methyl-hexadecanoyl, anteiso-C17) + CoA | cytoplasm | 2.3.1.15 | BN147_RS00925 and BN147_RS02675 | -
anteisoheptadecanoyl-1-acylglycerol-3-phosphate O-acyltransferase | 1-anteisoheptadecanoyl-sn-glycerol 3-phosphate (14-methyl-hexadecanoyl, anteiso-C17) + fa12coa,Anteiso-C17:0 CoA Anteisoheptadecanoyl-CoA -> CoA + 1,2-dianteisoheptadecanoyl-sn-glycerol 3-phosphate (14-methyl-hexadecanoyl, anteiso-C17) | cytoplasm | 2.3.1.51 | BN147_RS01070 | -
anteisoheptadecanoyl-phosphatidate cytidylyltransferase | CTP + H+ + 1,2-dianteisoheptadecanoyl-sn-glycerol 3-phosphate (14-methyl-hexadecanoyl, anteiso-C17) -> CDP-1,2-dianteisoheptadecanoylglycerol (14-methyl-hexadecanoyl, anteiso-C17) + Diphosphate | cytoplasm | 2.7.7.41 | BN147_RS01105 | -
anteisoheptadecanoyl-CDPdiacylglycerolsn-glycerol-3-phosphate 3-phosphatidyltransferase | CDP-1,2-dianteisoheptadecanoylglycerol (14-methyl-hexadecanoyl, anteiso-C17) + Glycerol 3-phosphate -> CMP + H+ + Phosphatidylglycerophosphate (14-methyl-hexadecanoyl, anteiso-C17) | cytoplasm | 2.7.8.5 | BN147_RS05505 or BN147_RS05500 | -
anteisoheptadecanoyl-Phosphatidylglycerophosphate phosphohydrolase | H2O + Phosphatidylglycerophosphate (14-methyl-hexadecanoyl, anteiso-C17) -> Phosphatidylglycerol (14-methyl-hexadecanoyl, anteiso-C17) + phosphate | cytoplasm | 3.1.3.27 | - | -
anteisoheptadecanoyl-CDPdiacylglycerol-serine O-phosphatidyltransferase | CDP-1,2-dianteisoheptadecanoylglycerol (14-methyl-hexadecanoyl, anteiso-C17) + L-serine -> CMP + H+ + Phosphatidylserine (14-methyl-hexadecanoyl, anteiso-C17) | cytoplasm | 2.7.8.8 | - | -
anteisoheptadecanoyl-phosphatidylserine decarboxylase | H+ + Phosphatidylserine (14-methyl-hexadecanoyl, anteiso-C17) -> CO2 + Phosphatidylethanolamine (14-methyl-hexadecanoyl, anteiso-C17) | cytoplasm | 4.1.1.65 | - | -
isotetradecanoyl-glycerol-3-phosphate O-acyltransferase | Glycerol 3-phosphate + H+ + fa1coa,Iso-C14:0 CoA Isotetradecanoyl-CoA -> 1-isotetradecanoyl-sn-glycerol 3-phosphate (12-methyl-tridecanoyl, iso-C14) + CoA | cytoplasm | 2.3.1.15 | BN147_RS02675 and BN147_RS00925 | -
isotetradecanoyl-1-acylglycerol-3-phosphate O-acyltransferase | 1-isotetradecanoyl-sn-glycerol 3-phosphate (12-methyl-tridecanoyl, iso-C14) + fa1coa,Iso-C14:0 CoA Isotetradecanoyl-CoA -> CoA + H+ + 1,2-diisotetradecanoyl-sn-glycerol 3-phosphate (12-methyl-tridecanoyl, iso-C14) | cytoplasm | 2.3.1.51 | BN147_RS01070 | -
isotetradecanoyl-phosphatidate cytidylyltransferase | CTP + H+ + 1,2-diisotetradecanoyl-sn-glycerol 3-phosphate (12-methyl-tridecanoyl, iso-C14) -> CDP-1,2-diisotetradecanoylglycerol (12-methyl-tridecanoyl, iso-C14) + Diphosphate | cytoplasm | 2.7.7.41 | BN147_RS01105 | -
isotetradecanoyl-CDPdiacylglycerolsn-glycerol-3-phosphate 3-phosphatidyltransferase | CDP-1,2-diisotetradecanoylglycerol (12-methyl-tridecanoyl, iso-C14) + Glycerol 3-phosphate -> CMP + H+ + Phosphatidylglycerophosphate (12-methyltridecanoyl, iso-C14) | cytoplasm | 2.7.8.5 | BN147_RS05505 or BN147_RS05500 | -
isopentadecanoyl-glycerol-3-phosphate O-acyltransferase | Glycerol 3-phosphate + H+ + fa3coa,Iso-C15:0 CoA Isopentadecanoyl-CoA -> 1-isopentadecanoyl-sn-glycerol 3-phosphate (13-methyl-tetradecanoyl, iso-C15) + CoA | cytoplasm | 2.3.1.15 | BN147_RS02675 and BN147_RS00925 | -
isopentadecanoyl-1-acylglycerol-3-phosphate O-acyltransferase | 1-isopentadecanoyl-sn-glycerol 3-phosphate (13-methyl-tetradecanoyl, iso-C15) + fa3coa,Iso-C15:0 CoA Isopentadecanoyl-CoA -> CoA + H+ + 1,2-diisopentadecanoyl-sn-glycerol 3-phosphate (13-methyl-tetradecanoyl, iso-C15) | cytoplasm | 2.3.1.51 | BN147_RS01070 | -
isopentadecanoyl-phosphatidate cytidylyltransferase | CTP + H+ + 1,2-diisopentadecanoyl-sn-glycerol 3-phosphate (13-methyl-tetradecanoyl, iso-C15) -> CDP-1,2-diisopentadecanoylglycerol (13-methyl-tetradecanoyl, iso-C15) + Diphosphate | cytoplasm | 2.7.7.41 | BN147_RS01105 | -
isopentadecanoyl-CDPdiacylglycerolsn-glycerol-3-phosphate 3-phosphatidyltransferase | CDP-1,2-diisopentadecanoylglycerol (13-methyl-tetradecanoyl, iso-C15) + Glycerol 3-phosphate -> CMP + H+ + Phosphatidylglycerophosphate (13-methyltetradecanoyl, iso-C15) | cytoplasm | 2.7.8.5 | BN147_RS05500 or BN147_RS05505 | -
isohexadecanoyl-glycerol-3-phosphate O-acyltransferase | Glycerol 3-phosphate + H+ + fa6coa,Iso-C16:0 CoA Isohexadecanoyl-CoA -> 1-isohexadecanoyl-sn-glycerol 3-phosphate (14-methyl-pentadecanoyl, iso-C16) + CoA | cytoplasm | 2.3.1.15 | BN147_RS02675 and BN147_RS00925 | -
isohexadecanoyl-1-acylglycerol-3-phosphate O-acyltransferase | 1-isohexadecanoyl-sn-glycerol 3-phosphate (14-methyl-pentadecanoyl, iso-C16) + fa6coa,Iso-C16:0 CoA Isohexadecanoyl-CoA -> CoA + H+ + 1,2-diisohexadecanoyl-sn-glycerol 3-phosphate (14-methyl-pentadecanoyl, iso-C16) | cytoplasm | 2.3.1.51 | BN147_RS01070 | -
isohexadecanoyl-phosphatidate cytidylyltransferase | CTP + H+ + 1,2-diisohexadecanoyl-sn-glycerol 3-phosphate (14-methyl-pentadecanoyl, iso-C16) -> CDP-1,2-diisohexadecanoylglycerol (14-methyl-pentadecanoyl, iso-C16) + Diphosphate | cytoplasm | 2.7.7.41 | BN147_RS01105 | -
isohexadecanoyl-CDPdiacylglycerolsn-glycerol-3-phosphate 3-phosphatidyltransferase | CDP-1,2-diisohexadecanoylglycerol (14-methyl-pentadecanoyl, iso-C16) + Glycerol 3-phosphate -> CMP + H+ + Phosphatidylglycerophosphate (14-methylpentadecanoyl, iso-C16) | cytoplasm | 2.7.8.5 | BN147_RS05505 or BN147_RS05500 | -
isoheptadecanoyl-glycerol-3-phosphate O-acyltransferase | Glycerol 3-phosphate + fa11coa, Iso-C17:0 CoA Isoheptadecanoyl-CoA -> 1-isoheptadecanoyl-sn-glycerol 3-phosphate (15-methyl-hexadecanoyl, iso-C17) + CoA | cytoplasm | 2.3.1.15 | BN147_RS02675 and BN147_RS00925 | -
isoheptadecanoyl-1-acylglycerol-3-phosphate O-acyltransferase | 1-isoheptadecanoyl-sn-glycerol 3-phosphate (15-methyl-hexadecanoyl, iso-C17) + fa11coa, Iso-C17:0 CoA Isoheptadecanoyl-CoA -> CoA + 1,2-diisoheptadecanoyl-sn-glycerol 3-phosphate (15-methyl-hexadecanoyl, iso-C17) | cytoplasm | 2.3.1.51 | BN147_RS01070 | -
isoheptadecanoyl-phosphatidate cytidylyltransferase | CTP + H+ + 1,2-diisoheptadecanoyl-sn-glycerol 3-phosphate (15-methyl-hexadecanoyl, iso-C17) -> CDP-1,2-diisoheptadecanoylglycerol (15-methyl-hexadecanoyl, iso-C17) + Diphosphate | cytoplasm | 2.7.7.41 | BN147_RS01105 | -
isoheptadecanoyl-CDPdiacylglycerolsn-glycerol-3-phosphate 3-phosphatidyltransferase | CDP-1,2-diisoheptadecanoylglycerol (15-methyl-hexadecanoyl, iso-C17) + Glycerol 3-phosphate -> CMP + H+ + Phosphatidylglycerophosphate (15-methyl-hexadecanoyl, iso-C17) | cytoplasm | 2.7.8.5 | BN147_RS05500 or BN147_RS05505 | -
isoheptadecanoyl-Phosphatidylglycerophosphate phosphohydrolase | H2O + Phosphatidylglycerophosphate (15-methyl-hexadecanoyl, iso-C17) -> Phosphatidylglycerol (15-methyl-hexadecanoyl, iso-C17) + phosphate | cytoplasm | 3.1.3.27 | - | -
isoheptadecanoyl-CDPdiacylglycerol-serine O-phosphatidyltransferase | CDP-1,2-diisoheptadecanoylglycerol (15-methyl-hexadecanoyl, iso-C17) + L-serine -> CMP + H+ + Phosphatidylserine (15-methyl-hexadecanoyl, iso-C17) | cytoplasm | 2.7.8.8 | - | -
isoheptadecanoyl-phosphatidylserine decarboxylase | H+ + Phosphatidylserine (15-methyl-hexadecanoyl, iso-C17) -> CO2 + Phosphatidylethanolamine (15-methyl-hexadecanoyl, iso-C17) | cytoplasm | 4.1.1.65 | - | -
glycerol-3-phosphate cytidylyltransferase | CTP + Glycerol 3-phosphate + H+ -> CDPglycerol + Diphosphate | cytoplasm | 2.7.7.39 | BN147_RS02550 | -
Glycerol-3-Phosphate Dehydrogenase (NAD) | Glycerol 3-phosphate + NAD+ <-> Dihydroxyacetone phosphate + H+ + NADH | cytoplasm | 1.1.1.94 | BN147_RS02525 or BN147_RS05570 | -
glycerol-3-phosphate dehydrogenase (NADP) | Glycerol 3-phosphate + NADP+ -> Dihydroxyacetone phosphate + H+ + NADPH | cytoplasm | 1.1.1.94 | BN147_RS02525 or BN147_RS05570 | -
apolipoprotein N acyl transferase | Acetyl-CoA + H2O + 2,3,4,5-Tetrahydrodipicolinate <-> N Acetyl L 2 amino 6 oxopimelate + CoA | cytoplasm | 2.3.1.- | BN147_RS05185 | -
CTP:D-fructose-6-phosphate 1-phosphotransferase | CTP + D-Fructose 6-phosphate <-> CDP + D-Fructose 1,6-bisphosphate + H+ | cytoplasm | - | - | -
Glycerophosphodiester Phosphodiesterase (Glycerophosphocholine) | sn-Glycero-3-phosphocholine + H2O -> Choline + Glycerol 3-phosphate + H+ | cytoplasm | 3.1.4.2, 3.1.4.46 | BN147_RS02590 | -
Lysophospholipase L1 (2-acylglycerophosphoethanolamine, n-C12:0) | 1-Acyl-sn-glycero-3-phosphoethanolamine (n-C12:0) + H2O -> laurate + sn-Glycero-3-phosphoethanolamine + H+ | cytoplasm | 3.1.1.5 | BN147_RS08250 | -
Glycerophosphodiester phosphodiesterase (Glycerophosphoethanolamine) | sn-Glycero-3-phosphoethanolamine + H2O -> Ethanolamine + Glycerol 3-phosphate + H+ | cytoplasm | 3.1.4.46 | BN147_RS02590 | -
Lysophospholipase L1 (2-acylglycerophosphoethanolamine, n-C14:0) | 1-Acyl-sn-glycero-3-phosphoethanolamine (n-C14:0) + H2O -> sn-Glycero-3-phosphoethanolamine + H+ + tetradecanoate (n-C14:0) | cytoplasm | 3.1.1.5 | BN147_RS08250 | -
Lysophospholipase L1 (2-acylglycerophosphoethanolamine, n-C14:1) | 1-Acyl-sn-glycero-3-phosphoethanolamine (n-C14:1) + H2O -> sn-Glycero-3-phosphoethanolamine + H+ + tetradecenoate (n-C14:1) | cytoplasm | 3.1.1.5 | BN147_RS08250 | -
Lysophospholipase L1 (2-acylglycerophosphoethanolamine, n-C16:0) | 1-Acyl-sn-glycero-3-phosphoethanolamine (n-C16:0) + H2O -> sn-Glycero-3-phosphoethanolamine + H+ + Hexadecanoate (n-C16:0) | cytoplasm | 3.1.1.5 | BN147_RS08250 | -
Lysophospholipase L1 (2-acylglycerophosphoethanolamine, n-C16:1) | 1-Acyl-sn-glycero-3-phosphoethanolamine (n-C16:1) + H2O -> sn-Glycero-3-phosphoethanolamine + H+ + Hexadecenoate (n-C16:1) | cytoplasm | 3.1.1.5 | BN147_RS08250 | -
Lysophospholipase L1 (2-acylglycerophosphoethanolamine, n-C18:0) | 1-Acyl-sn-glycero-3-phosphoethanolamine (n-C18:0) + H2O -> sn-Glycero-3-phosphoethanolamine + H+ + octadecanoate (n-C18:0) | cytoplasm | 3.1.1.5 | BN147_RS08250 | -
Lysophospholipase L1 (2-acylglycerophosphoethanolamine, n-C18:1) | 1-Acyl-sn-glycero-3-phosphoethanolamine (n-C18:1) + H2O -> sn-Glycero-3-phosphoethanolamine + H+ + octadecenoate (n-C18:1) | cytoplasm | 3.1.1.5 | BN147_RS08250 | -
Lysophospholipase L1 (2-acylglycerophosphoglycerol, n-C12:0) | 1-Acyl-sn-glycero-3-phosphoglycerol (n-C12:0) + H2O -> laurate + Glycerophosphoglycerol + H+ | cytoplasm | 3.1.1.5 | BN147_RS08250 | -
Glycerophosphodiester phosphodiesterase (Glycerophosphoglycerol) | Glycerophosphoglycerol + H2O -> Glycerol 3-phosphate + Glycerol + H+ | cytoplasm | 3.1.4.46 | BN147_RS02590 | -
Lysophospholipase L1 (2-acylglycerophosphoglycerol, n-C14:0) | 1-Acyl-sn-glycero-3-phosphoglycerol (n-C14:0) + H2O -> Glycerophosphoglycerol + H+ + tetradecanoate (n-C14:0) | cytoplasm | 3.1.1.5 | BN147_RS08250 | -
Lysophospholipase L1 (2-acylglycerophosphoglycerol, n-C14:1) | 1-Acyl-sn-glycero-3-phosphoglycerol (n-C14:1) + H2O -> Glycerophosphoglycerol + H+ + tetradecenoate (n-C14:1) | cytoplasm | 3.1.1.5 | BN147_RS08250 | -
Lysophospholipase L1 (2-acylglycerophosphoglycerol, n-C16:0) | 1-Acyl-sn-glycero-3-phosphoglycerol (n-C16:0) + H2O -> Glycerophosphoglycerol + H+ + Hexadecanoate (n-C16:0) | cytoplasm | 3.1.1.5 | BN147_RS08250 | -
Lysophospholipase L1 (2-acylglycerophosphoglycerol, n-C16:1) | 1-Acyl-sn-glycero-3-phosphoglycerol (n-C16:1) + H2O -> Glycerophosphoglycerol + H+ + Hexadecenoate (n-C16:1) | cytoplasm | 3.1.1.5 | BN147_RS08250 | -
Lysophospholipase L1 (2-acylglycerophosphoglycerol, n-C18:0) | 1-Acyl-sn-glycero-3-phosphoglycerol (n-C18:0) + H2O -> Glycerophosphoglycerol + H+ + octadecanoate (n-C18:0) | cytoplasm | 3.1.1.5 | BN147_RS08250 | -
Lysophospholipase L1 (2-acylglycerophosphoglycerol, n-C18:1) | 1-Acyl-sn-glycero-3-phosphoglycerol (n-C18:1) + H2O -> Glycerophosphoglycerol + H+ + octadecenoate (n-C18:1) | cytoplasm | 3.1.1.5 | BN147_RS08250 | -
Lysophospholipase L2 (2-acylglycerophosphotidate, n-C12:0) | 2-dodecanoyl-sn-glycerol 3-phosphate + H2O -> laurate + Glycerol 3-phosphate + 2 H+ | cytoplasm | 3.1.1.5 | BN147_RS08250 | -
Lysophospholipase L2 (2-acylglycerophosphotidate, n-C14:0) | 2-tetradecanoyl-sn-glycerol 3-phosphate + H2O -> Glycerol 3-phosphate + 2 H+ + tetradecanoate (n-C14:0) | cytoplasm | 3.1.1.5 | BN147_RS08250 | -
Lysophospholipase L2 (2-acylglycerophosphotidate, n-C14:1) | 2-tetradec-7-enoyl-sn-glycerol 3-phosphate + H2O -> Glycerol 3-phosphate + 2 H+ + tetradecenoate (n-C14:1) | cytoplasm | 3.1.1.5 | BN147_RS08250 | -
Lysophospholipase L2 (2-acylglycerophosphotidate, n-C16:0) | 2-hexadecanoyl-sn-glycerol 3-phosphate + H2O -> Glycerol 3-phosphate + 2 H+ + Hexadecanoate (n-C16:0) | cytoplasm | 3.1.1.5 | BN147_RS08250 | -
Lysophospholipase L2 (2-acylglycerophosphotidate, n-C16:1) | 2-hexadec-9-enoyl-sn-glycerol 3-phosphate + H2O -> Glycerol 3-phosphate + 2 H+ + Hexadecenoate (n-C16:1) | cytoplasm | 3.1.1.5 | BN147_RS08250 | -
Lysophospholipase L2 (2-acylglycerophosphotidate, n-C18:0) | 2-octadecanoyl-sn-glycerol 3-phosphate + H2O -> Glycerol 3-phosphate + 2 H+ + octadecanoate (n-C18:0) | cytoplasm | 3.1.1.5 | BN147_RS08250 | -
Lysophospholipase L2 (2-acylglycerophosphotidate, n-C18:1) | 2-octadec-11-enoyl-sn-glycerol 3-phosphate + H2O -> Glycerol 3-phosphate + 2 H+ + octadecenoate (n-C18:1) | cytoplasm | 3.1.1.5 | BN147_RS08250 | -
Lysophospholipase L2 (2-acylglycerophosphoethanolamine, n-C12:0) | 2-Acyl-sn-glycero-3-phosphoethanolamine (n-C12:0) + H2O -> laurate + sn-Glycero-3-phosphoethanolamine + H+ | cytoplasm | 3.1.1.5 | BN147_RS08250 | -
Lysophospholipase L2 (2-acylglycerophosphoethanolamine, n-C14:0) | 2-Acyl-sn-glycero-3-phosphoethanolamine (n-C14:0) + H2O -> sn-Glycero-3-phosphoethanolamine + H+ + tetradecanoate (n-C14:0) | cytoplasm | 3.1.1.5 | BN147_RS08250 | -
Lysophospholipase L2 (2-acylglycerophosphoethanolamine, n-C14:1) | 2-Acyl-sn-glycero-3-phosphoethanolamine (n-C14:1) + H2O -> sn-Glycero-3-phosphoethanolamine + H+ + tetradecenoate (n-C14:1) | cytoplasm | 3.1.1.5 | BN147_RS08250 | -
Lysophospholipase L2 (2-acylglycerophosphoethanolamine, n-C16:0) | 2-Acyl-sn-glycero-3-phosphoethanolamine (n-C16:0) + H2O -> sn-Glycero-3-phosphoethanolamine + H+ + Hexadecanoate (n-C16:0) | cytoplasm | 3.1.1.5 | BN147_RS08250 | -
Lysophospholipase L2 (2-acylglycerophosphoethanolamine, n-C16:1) | 2-Acyl-sn-glycero-3-phosphoethanolamine (n-C16:1) + H2O -> sn-Glycero-3-phosphoethanolamine + H+ + Hexadecenoate (n-C16:1) | cytoplasm | 3.1.1.5 | BN147_RS08250 | -
Lysophospholipase L2 (2-acylglycerophosphoethanolamine, n-C18:0) | 2-Acyl-sn-glycero-3-phosphoethanolamine (n-C18:0) + H2O -> sn-Glycero-3-phosphoethanolamine + H+ + octadecanoate (n-C18:0) | cytoplasm | 3.1.1.5 | BN147_RS08250 | -
Lysophospholipase L2 (2-acylglycerophosphoethanolamine, n-C18:1) | 2-Acyl-sn-glycero-3-phosphoethanolamine (n-C18:1) + H2O -> sn-Glycero-3-phosphoethanolamine + H+ + octadecenoate (n-C18:1) | cytoplasm | 3.1.1.5 | BN147_RS08250 | -
Lysophospholipase L2 (2-acylglycerophosphoglycerol, n-C12:0) | 2-Acyl-sn-glycero-3-phosphoglycerol (n-C12:0) + H2O -> laurate + Glycerophosphoglycerol + H+ | cytoplasm | 3.1.1.5 | BN147_RS08250 | -
Lysophospholipase L2 (2-acylglycerophosphoglycerol, n-C14:0) | 2-Acyl-sn-glycero-3-phosphoglycerol (n-C14:0) + H2O -> Glycerophosphoglycerol + H+ + tetradecanoate (n-C14:0) | cytoplasm | 3.1.1.5 | BN147_RS08250 | -
Lysophospholipase L2 (2-acylglycerophosphoglycerol, n-C14:1) | 2-Acyl-sn-glycero-3-phosphoglycerol (n-C14:1) + H2O -> Glycerophosphoglycerol + H+ + tetradecenoate (n-C14:1) | cytoplasm | 3.1.1.5 | BN147_RS08250 | -
Lysophospholipase L2 (2-acylglycerophosphoglycerol, n-C16:0) | 2-Acyl-sn-glycero-3-phosphoglycerol (n-C16:0) + H2O -> Glycerophosphoglycerol + H+ + Hexadecanoate (n-C16:0) | cytoplasm | 3.1.1.5 | BN147_RS08250 | -
Lysophospholipase L2 (2-acylglycerophosphoglycerol, n-C16:1) | 2-Acyl-sn-glycero-3-phosphoglycerol (n-C16:1) + H2O -> Glycerophosphoglycerol + H+ + Hexadecenoate (n-C16:1) | cytoplasm | 3.1.1.5 | BN147_RS08250 | -
Lysophospholipase L2 (2-acylglycerophosphoglycerol, n-C18:0) | 2-Acyl-sn-glycero-3-phosphoglycerol (n-C18:0) + H2O -> Glycerophosphoglycerol + H+ + octadecanoate (n-C18:0) | cytoplasm | 3.1.1.5 | BN147_RS08250 | -
Lysophospholipase L2 (2-acylglycerophosphoglycerol, n-C18:1) | 2-Acyl-sn-glycero-3-phosphoglycerol (n-C18:1) + H2O -> Glycerophosphoglycerol + H+ + octadecenoate (n-C18:1) | cytoplasm | 3.1.1.5 | BN147_RS08250 | -